Glycine, serine and threonine metabolism in an organism or community that the file does not name
Subsystem of new_model_add_3 (marichards/methanococcus), a genome-scale metabolic model of an organism or community that the file does not name. It holds 17 reactions and 13 genes.
The model file names no subsystems; reactions are grouped by the subsystem or pathway that their identifiers have in BiGG, VMH, KEGG or MetaCyc, so a group may be only a fragment of its pathway.

- NADP + L-Homoserine <=> H + NADPH + L-Aspartate4-semialdehyde in the cytosol. L-Homoserine:NADP+ oxidoreductase (EC 1.1.1.3), encoded by fig|267377.1.peg.1702.
- NAD + L-Homoserine <=> H + NADH + L-Aspartate4-semialdehyde in the cytosol. L-Homoserine:NAD+ oxidoreductase (EC 1.1.1.3), encoded by fig|267377.1.peg.1702.
- NAD + 3-Phosphoglycerate <=> H + NADH + 3-Phosphonooxypyruvate in the cytosol. 3-Phospho-D-glycerate:NAD+ 2-oxidoreductase (EC 1.1.1.95), encoded by fig|267377.1.peg.1588 or fig|267377.1.peg.870.
- 3-Phosphonooxypyruvate + L-Glutamate => 2-Oxoglutarate + phosphoserine in the cytosol. 3-Phosphoserine:2-oxoglutarate aminotransferase (EC 2.6.1.52), encoded by fig|267377.1.peg.391.
- H2O + phosphoserine => H + Phosphate + L-Serine in the cytosol. L-O-Phosphoserine phosphohydrolase (EC 3.1.3.3), encoded by fig|267377.1.peg.542 or fig|267377.1.peg.541.
- L-Serine + Indoleglycerol_phosphate => H2O + Glyceraldehyde3-phosphate + L-Tryptophan in the cytosol. L-Serine hydro-lyase (adding indoleglycerol-phosphate) (EC 4.2.1.20), encoded by fig|267377.1.peg.1002 and fig|267377.1.peg.1003.
- L-Serine + Tetrahydrofolate => H2O + Glycine + 5-10-Methylenetetrahydrofolate in the cytosol. 5,10-Methylenetetrahydrofolate:glycine hydroxymethyltransferase (EC 2.1.2.1), encoded by unknown gene.
- H2S + L-Serine => H2O + L-Cysteine in the cytosol. L-Serine hydro-lyase (adding homocysteine) (EC 4.2.1.22), encoded by unknown gene.
- L-Homoserine + ATP <=> ADP + O-Phospho-L-homoserine in the cytosol. ATP:L-homoserine O-phosphotransferase (EC 2.7.1.39), encoded by fig|267377.1.peg.295.
- H2O + O-Phospho-L-homoserine => H + L-Threonine + Phosphate in the cytosol. O-Phospho-L-homoserine phospho-lyase (adding water) (EC 4.2.3.1, 4.2.99.2), encoded by fig|267377.1.peg.135.
- L-Threonine => NH3 + 2-Oxobutyrate in the cytosol. L-threonine ammonia-lyase (EC 4.3.1.19), encoded by unknown gene.
- L-Threonine + NAD => H + NADH + L-2-Amino-acetoacetate in the cytosol. L-Threonine:NAD+ oxidoreductase (EC 1.1.1.103), encoded by unknown gene.
- CoA + L-2-Amino-acetoacetate => Acetyl-CoA + Glycine in the cytosol. Succinyl-CoA:glycine C-succinyl-transferase(decarboxylating) (EC 2.3.1.29), encoded by fig|267377.1.peg.1574.
- L-Threonine => Glycine + Acetaldehyde in the cytosol. L-Threonine acetaldehyde-lyase (EC 4.1.2.5), encoded by unknown gene.
- H + ATP + L-Aspartate <=> ADP + 4-Phospho-L-aspartate in the cytosol. ATP:L-aspartate 4-phosphotransferase (EC 2.7.2.4), encoded by fig|267377.1.peg.1017.
- NADPH + 4-Phospho-L-aspartate => NADP + Phosphate + L-Aspartate4-semialdehyde in the cytosol. L-Aspartate-4-semialdehyde:NADP+ oxidoreductase (phosphorylating) (EC 1.2.1.11), encoded by fig|267377.1.peg.1391.
- NAD + 1-Aminopropan-2-ol => H + NADH + Aminoacetone in the cytosol. (R)-1-Aminopropan-2-ol:NAD+ oxidoreductase (EC 1.1.1.75), encoded by unknown gene.